Cardiolipin Biosynthesis CL(18:1(9Z)/14:0/18:0/22:5(4Z,7Z,10Z,13Z,16Z)) (SMP0213896)

Organism: Homo sapiens
Category: Metabolite Pathway / Metabolic

Description:
Cardiolipin (CL) is an important component of the inner mitochondrial membrane where it constitutes about 20% of the total lipid composition. It is essential for the optimal function of numerous enzymes that are involved in mitochondrial energy metabolism (Wikipedia). Cardiolipin biosynthesis occurs mainly in the mitochondria, but there also exists an alternative synthesis route for CDP-diacylglycerol that takes place in the endoplasmic reticulum. This second route may supplement this pathway. All membrane-localized enzymes are coloured dark green in the image. First, dihydroxyacetone phosphate (or glycerone phosphate) from glycolysis is used by the cytosolic enzyme glycerol-3-phosphate dehydrogenase [NAD(+)] to synthesize sn-glycerol 3-phosphate. Second, the mitochondrial outer membrane enzyme glycerol-3-phosphate acyltransferase esterifies an acyl-group to the sn-1 position of sn-glycerol 3-phosphate to form 1-acyl-sn-glycerol 3-phosphate (lysophosphatidic acid or LPA). Third, the enzyme 1-acyl-sn-glycerol-3-phosphate acyltransferase converts LPA into phosphatidic acid (PA or 1,2-diacyl-sn-glycerol 3-phosphate) by esterifying an acyl-group to the sn-2 position of the glycerol backbone. PA is then transferred to the inner mitochondrial membrane to continue cardiolipin synthesis. Fourth, magnesium-dependent phosphatidate cytidylyltransferase catalyzes the conversion of PA into CDP-diacylglycerol. Fifth, CDP-diacylglycerol--glycerol-3-phosphate 3-phosphatidyltransferase synthesizes phosphatidylglycerophosphate (PGP). Sixth, phosphatidylglycerophosphatase and protein-tyrosine phosphatase dephosphorylates PGP to form phosphatidylglycerol (PG). Last, cardiolipin synthase catalyzes the synthesis of cardiolipin by transferring a phosphatidyl group from a second CDP-diacylglycerol to PG. It requires a divalent metal cation cofactor.

Proteins:
Glycerol-3-phosphate dehydrogenase [NAD(+)], cytoplasmic (GPD1, P21695); 1-Acyl-sn-glycerol-3-phosphate acyltransferase epsilon (AGPAT5, Q9NUQ2); Phosphatidate cytidylyltransferase 2 (CDS2, O95674); CDP-diacylglycerol--glycerol-3-phosphate 3-phosphatidyltransferase, mitochondrial (PGS1, Q32NB8); Phosphatidylglycerophosphatase and protein-tyrosine phosphatase 1 (PTPMT1, Q8WUK0); Cardiolipin synthase (CRLS1, Q9UJA2); Glycerol-3-phosphate acyltransferase

Genes in the diagram:
GPAM

Metabolites:
CDP-DG(18:0/22:5(4Z,7Z,10Z,13Z,16Z)); CDP-DG(18:1(9Z)/14:0); Coenzyme A; Cytidine monophosphate; Cytidine triphosphate; Dihydroxyacetone phosphate; Glycerol 3-phosphate; Hydrogen Ion; LysoPA(18:1(9Z)/0:0); NAD; NADH; Oleoyl-CoA; PA(18:1(9Z)/14:0); PG(16:0/16:0); PGP(18:1(9Z)/14:0); Phosphate; Pyrophosphate; Tetradecanoyl-CoA ; Water

Reactions among these elements:
1. Dihydroxyacetone phosphate + NADH => Glycerol 3-phosphate + NAD; catalysed by Glycerol-3-phosphate dehydrogenase [NAD(+)], cytoplasmic (GPD1)
2. Oleoyl-CoA + Glycerol 3-phosphate => Coenzyme A + LysoPA(18:1(9Z)/0:0); catalysed by Glycerol-3-phosphate acyltransferase (GPAM), glycerol-3-phosphate acyltransferase

References:
PMID 16678169, PMID 21173190, PMID 22409430, PMID 18238778, PMID 24549054, PMID 7772607, PMID 14702039, PMID 17974005